One subsystem of 1653435.0 (lanl/friendlyNets), a genome-scale metabolic model of Merdimonas faecis: 3 reactions and 3 genes.
The model file names no subsystems; reactions are grouped by the subsystem or pathway that their identifiers have in BiGG, VMH, KEGG or MetaCyc, so a group may be only a fragment of its pathway.

- UDP-MurNAc + ATP + L-Alanine -> UDP-N-acetylmuramoyl-L-alanine + ADP + Phosphate + H+ in the cytosol. UDP-N-acetylmuramate:L-alanine ligase (ADP-forming) (EC 6.3.2.8), encoded by WP_270644737.1.
- D-Glutamate + ATP + UDP-N-acetylmuramoyl-L-alanine -> ADP + Phosphate + H+ + UDP-N-acetylmuramoyl-L-alanyl-D-glutamate in the cytosol. UDP-N-acetylmuramoyl-L-alanine:D-glutamate ligase(ADP-forming) (EC 6.3.2.9), encoded by WP_270643743.1.
- L-Glutamate <-> D-Glutamate in the cytosol. glutamate racemase (EC 5.1.1.3), encoded by murI [WP_176730966.1].

Genes: WP_270644737.1, WP_270643743.1, murI

Subsystem: D-Glutamine and D-glutamate metabolism